beta-Alanine metabolism in Listeria monocytogenes serotype 1/2a (strain 08-5923)
Subsystem of Path2Models BMID000000141212, a genome-scale metabolic model of Listeria monocytogenes serotype 1/2a (strain 08-5923). It holds 4 reactions and 8 genes.
The model assigns no subsystems; reactions are grouped by the KEGG pathway of their KEGG reaction, so a group may be only a fragment of its pathway. Arrows are two-way because the pipeline did not curate directions.

reaction | equation | compartment | EC | gene rule | PMID
MNXR4088_i: (R)-Pantoate:beta-alanine ligase (AMP-forming) | H(+) + diphosphate(3-) + AMP + (R)-pantothenate ⇌ beta-alanine zwitterion + ATP + (R)-pantoate | intracellular | 6.3.2.1 | LM5923_2053 or MetaCyc_GH7Z_2089_MONOMER | -
MNXR855_i: L-aspartate 1-carboxy-lyase (beta-alanine-forming) | H(+) + L-aspartate(1-) ⇌ CO(2) + beta-alanine zwitterion | intracellular | 4.1.1.11, 4.1.1.15 | LM5923_0479 or LM5923_2512 or LM5923_2578 or LM5923_2052 or MetaCyc_GH7Z_2088_MONOMER | -
MNXR3607_i: 3-Oxopropanoate:NAD+ oxidoreductase (decarboxylating, CoA-acetylating) | CoA + 3-oxopropanoate + NAD(+) ⇌ NADH(2-) + CO(2) + acetyl-CoA(4-) | intracellular | 1.2.1.-, 1.2.1.18, 1.2.1.27 | LM5923_0416 | -
MNXR5704_i: 3-Oxopropanoate:NADP+ oxidoreductase (decarboxylating, CoA-acetylating) | CO(2) + acetyl-CoA(4-) + NADPH ⇌ CoA + 3-oxopropanoate + NADP(+) | intracellular | 1.2.1.-, 1.2.1.18 | LM5923_0416 | -